Gut microbiome atlas model msp_0015: Sphingolipid metabolism
Organism: Roseburia faecis (metagenomic species pangenome msp_0015)
6 reactions.
The model file names no subsystems; reactions are grouped by the subsystem or pathway that their identifiers have in BiGG, VMH, KEGG or MetaCyc, so a group may be only a fragment of its pathway.

1. beta-D-Galactosyl-1,4-beta-D-glucosylceramide galactohydrolase, EC 3.2.1.23
   H2O + LacCer => beta D-Galactose + Glucocerebroside  (cytosol)

2. D-Glucosyl-N-acylsphingosine glucohydrolase, EC 3.2.1.45
   H2O + Glucocerebroside => D-Glucose + Ceramide  (cytosol)

3. Acylneuraminyl hydrolase, EC 3.2.1.18
   H2O + GM4 => Neu5Ac + Cerebroside  (cytosol)

4. Sulfatide sulfohydrolase, EC 3.1.6.1, 3.1.6.8
   H2O + Sulfatide => Sulfate + H+ + Cerebroside  (cytosol)

5. beta-D-Galactosyl-1,4-beta-D-glucosylceramide galactohydrolase, EC 3.2.1.23
   H2O + LacCer => Galactose + Glucocerebroside  (cytosol)

6. Digalactosylceramide galactohydrolase, EC 3.2.1.22
   H2O + Digalactosylceramide => Galactose + Cerebroside  (cytosol)